One subsystem of AGORA2 Escherichia coli 2 3916, a genome-scale metabolic model of Escherichia coli 2 3916, version 2.01: 12 reactions and 16 genes.

1. Alanine Racemase, EC 5.1.1.1
   L-alanine <-> D-alanine  (cytosol)
   Genes: 869688.5.1694.peg or 869688.5.5533.peg

2. D-alanine--D-alanine ligase (EC 6.3.2.4)
   2 D-alanine + ATP -> ADP + D-Alanyl-D-alanine + proton + hydrogenphosphate  (cytosol)

3. D-Amino acid dehydrogenase, EC 1.4.99.1
   D-alanine + Flavin adenine dinucleotide oxidized + Water -> Flavin adenine dinucleotide reduced + Ammonium + Pyruvate  (cytosol)
   Genes: EC23916_RS28770 or WP_001266908.1

4. N-Acetyl-L-Aspartate Amidohydrolase, EC 3.5.1.15
   N-acetyl-L-aspartate(2-) + Water -> Acetate + L-aspartate  (cytosol)
   Genes: EC23916_RS11480

5. Argininosuccinate Synthase, EC 6.3.4.5
   L-aspartate + ATP + L-citrulline -> AMP + N(omega)-(L-Arginino)succinate + proton + Diphosphate  (cytosol)
   Genes: 869688.5.4710_23.peg

6. Argininosuccinate Lyase, EC 4.3.2.1
   N(omega)-(L-Arginino)succinate <-> L-arginine + Fumarate  (cytosol)
   Genes: 869688.5.5490_25.peg or 869688.5.5781_26.peg

7. Asparagine Synthase (Glutamine-Hydrolysing), EC 6.3.5.4
   L-aspartate + ATP + L-glutamine + Water -> AMP + L-asparagine + L-glutamate + proton + Diphosphate  (cytosol)
   Genes: 869688.5.4380_11.peg

8. L Aspartate ammonia ligase ADP forming
   L-aspartate + ATP + Ammonium <-> ADP + L-asparagine + proton + hydrogenphosphate  (cytosol)
   Genes: EC23916_RS05015

9. L-Asparagine Amidohydrolase / Cyanoamino Acid Metabolism / Nitrogen Metabolism Ec:3.5.1.1 Ec:3.5.1.38
   L-asparagine + Water -> L-aspartate + Ammonium  (cytosol)
   Genes: 869688.5.2192_16.peg or 869688.5.3421_15.peg

10. asparagine synthetase, EC 6.3.1.1
   L-aspartate + ATP + Ammonium -> AMP + L-asparagine + proton + Diphosphate  (cytosol)
   Genes: 869688.5.5571.peg

11. L-aspartase, EC 4.3.1.1
   L-aspartate -> Fumarate + Ammonium  (cytosol)
   Genes: WP_000069437.1 or EC23916_RS09460

12. Aspartate Transaminase, EC 2.6.1.1
   2-Oxoglutarate + L-aspartate <-> L-glutamate + Oxaloacetate  (cytosol)
   Genes: 869688.5.2431.peg

Subsystem: Alanine and aspartate metabolism